Nucleotide metabolism - Metallosphaera sedula MJ1HA
KEGG pathway memj01232
Organism: Metallosphaera sedula MJ1HA (Prokaryotes > Archaea > Thermoproteota > Metallosphaera)
The steps and any description are KEGG's general ones. This genome's genes are matched to them by orthology.
Class: Pathway map

Deoxyribonucleotide biosynthesis, ADP/GDP/CDP/UDP => dATP/dGTP/dCTP/dUTP (module M00053, complete in this genome):
1) ADP => dADP. dADP + Thioredoxin disulfide + H2O <=> Thioredoxin + ADP (R02017, EC 1.17.4.1). Catalysed by ribonucleoside-diphosphate reductase alpha chain: MJ1HA_1960; ribonucleoside-diphosphate reductase beta chain: MJ1HA_1526.
2) dADP <=> dATP. ATP + dADP <=> ADP + dATP (R01137, EC 2.7.4.6). Catalysed by nucleoside-diphosphate kinase: MJ1HA_0030.
3) New starting compound: GDP => dGDP. dGDP + Thioredoxin disulfide + H2O <=> GDP + Thioredoxin (R02019, EC 1.17.4.1). Catalysed by ribonucleoside-diphosphate reductase alpha chain: MJ1HA_1960; ribonucleoside-diphosphate reductase beta chain: MJ1HA_1526.
4) dGDP <=> dGTP. ATP + dGDP <=> ADP + dGTP (R01857, EC 2.7.4.6). Catalysed by nucleoside-diphosphate kinase: MJ1HA_0030.
5) New starting compound: CDP => dCDP. dCDP + Thioredoxin disulfide + H2O <=> Thioredoxin + CDP (R02024, EC 1.17.4.1). Catalysed by ribonucleoside-diphosphate reductase alpha chain: MJ1HA_1960; ribonucleoside-diphosphate reductase beta chain: MJ1HA_1526.
6) dCDP <=> dCTP. ATP + dCDP <=> ADP + dCTP (R02326, EC 2.7.4.6). Catalysed by nucleoside-diphosphate kinase: MJ1HA_0030.
7) New starting compound: UDP <=> dUDP. dUDP + Thioredoxin disulfide + H2O <=> Thioredoxin + UDP (R02018, EC 1.17.4.1). Catalysed by ribonucleoside-diphosphate reductase alpha chain: MJ1HA_1960; ribonucleoside-diphosphate reductase beta chain: MJ1HA_1526.
8) dUDP <=> dUTP. ATP + dUDP <=> ADP + dUTP (R02331, EC 2.7.4.6). Catalysed by nucleoside-diphosphate kinase: MJ1HA_0030.

Pyrimidine ribonucleotide biosynthesis, UMP => UDP/UTP,CDP/CTP (module M00052, complete in this genome):
1) UMP <=> UDP. ATP + UMP <=> ADP + UDP (R00158, EC 2.7.4.22). Catalysed by uridylate kinase: MJ1HA_2009.
2) UDP <=> UTP. ATP + UDP <=> ADP + UTP (R00156, EC 2.7.4.6). Catalysed by nucleoside-diphosphate kinase: MJ1HA_0030.
3) UTP => CTP. ATP + UTP + Ammonia <=> ADP + Orthophosphate + CTP (R00571, EC 6.3.4.2). Catalysed by CTP synthase: MJ1HA_0313. Alternatively: ATP + UTP + L-Glutamine + H2O <=> ADP + Orthophosphate + CTP + L-Glutamate (R00573, EC 6.3.4.2). Catalysed by CTP synthase: MJ1HA_0313.
4) CTP <=> CDP. ATP + CDP <=> ADP + CTP (R00570, EC 2.7.4.6). Catalysed by nucleoside-diphosphate kinase: MJ1HA_0030.

Adenine ribonucleotide biosynthesis, IMP => ADP,ATP (module M00049, complete in this genome):
1) IMP => N6-(1,2-Dicarboxyethyl)-AMP. GTP + IMP + L-Aspartate <=> GDP + Orthophosphate + N6-(1,2-Dicarboxyethyl)-AMP (R01135, EC 6.3.4.4). Catalysed by adenylosuccinate synthase: MJ1HA_0015.
2) N6-(1,2-Dicarboxyethyl)-AMP => AMP. N6-(1,2-Dicarboxyethyl)-AMP <=> Fumarate + AMP (R01083, EC 4.3.2.2). Catalysed by adenylosuccinate lyase: MJ1HA_0018.
3) AMP <=> ADP. ATP + AMP <=> 2 ADP (R00127, EC 2.7.4.3). Catalysed by adenylate kinase: MJ1HA_0107; adenylate kinase: MJ1HA_2510.
4) ADP <=> ATP. ATP + NDP <=> ADP + Nucleoside triphosphate (R00331, EC 2.7.4.6). Catalysed by nucleoside-diphosphate kinase: MJ1HA_0030.

Pyrimidine deoxyribonucleotide biosynthesis, UDP => dTTP (module M00938, partly present):
1) UDP <=> dUDP. Reaction R02018 (MJ1HA_1960, MJ1HA_1526), as in step 7 of module M00053.
2) dUDP <=> dUTP. Reaction R02331 (MJ1HA_0030), as in step 8 of module M00053.
3) dUTP => dUMP. Reaction R02100. No gene is listed for this step.
4) dUMP => dTMP. 5,10-Methylenetetrahydrofolate + dUMP + NADPH + H+ <=> Tetrahydrofolate + dTMP + NADP+ (R06613, EC 2.1.1.148). Catalysed by thymidylate synthase (FAD): MJ1HA_2160.
5) dTMP => dTDP. ATP + dTMP <=> ADP + dTDP (R02094, EC 2.7.4.9). Catalysed by dTMP kinase: MJ1HA_1072, MJ1HA_1073, MJ1HA_2306.
6) dTDP <=> dTTP. ATP + dTDP <=> ADP + dTTP (R02093, EC 2.7.4.6). Catalysed by nucleoside-diphosphate kinase: MJ1HA_0030.

Further reactions:
  GDP <=> GTP. ATP + GDP <=> ADP + GTP (R00330, EC 2.7.4.6). Catalysed by nucleoside-diphosphate kinase: MJ1HA_0030.
  Uracil => UMP. UMP + Diphosphate <=> Uracil + 5-Phospho-alpha-D-ribose 1-diphosphate (R00966, EC 2.4.2.9). Catalysed by uracil phosphoribosyltransferase: MJ1HA_0027.
  CMP <=> CDP. ATP + CMP <=> ADP + CDP (R00512, EC 2.7.4.25). Catalysed by CMP/dCMP kinase: MJ1HA_0104.
  Cytidine => Uridine. Cytidine + H2O <=> Uridine + Ammonia (R01878, EC 3.5.4.5). Catalysed by cytidine deaminase: MJ1HA_0026.
  dUMP => dUDP. ATP + dUMP <=> ADP + dUDP (R02098, EC 2.7.4.9). Catalysed by dTMP kinase: MJ1HA_1072, MJ1HA_1073, MJ1HA_2306.
  dCMP <=> dCDP. ATP + dCMP <=> ADP + dCDP (R01665, EC 2.7.4.25). Catalysed by CMP/dCMP kinase: MJ1HA_0104.
  Deoxycytidine => Deoxyuridine. Deoxycytidine + H2O <=> Deoxyuridine + Ammonia (R02485, EC 3.5.4.5). Catalysed by cytidine deaminase: MJ1HA_0026.
  dCTP => dUTP. dCTP + H2O <=> dUTP + Ammonia (R02325, EC 3.5.4.13). Catalysed by dCTP deaminase: MJ1HA_0230, MJ1HA_1603.
  ATP => ADP. ATP + H2O <=> ADP + Orthophosphate (R00086, EC 3.6.1.15). Catalysed by nucleoside-triphosphatase: MJ1HA_0832.
  XTP => Xanthosine 5'-phosphate. XTP + H2O <=> Xanthosine 5'-phosphate + Diphosphate (R02720, EC 3.6.1.66). Catalysed by XTP/dITP diphosphohydrolase: MJ1HA_2546.
  dIDP <=> dITP. ATP + dIDP <=> ADP + dITP (R03530, EC 2.7.4.6). Catalysed by nucleoside-diphosphate kinase: MJ1HA_0030.
  dITP => 2'-Deoxyinosine 5'-phosphate. dITP + H2O <=> 2'-Deoxyinosine 5'-phosphate + Diphosphate (R03531, EC 3.6.1.66). Catalysed by XTP/dITP diphosphohydrolase: MJ1HA_2546.
  XTP => XDP. XTP + H2O <=> XDP + Orthophosphate (R12589, EC 3.6.1.73). Catalysed by inosine/xanthosine triphosphatase: MJ1HA_0894.
  ITP => IDP. ITP + H2O <=> IDP + Orthophosphate (R00719, EC 3.6.1.73). Catalysed by inosine/xanthosine triphosphatase: MJ1HA_0894.
  IDP <=> ITP. ATP + IDP <=> ADP + ITP (R00722, EC 2.7.4.6). Catalysed by nucleoside-diphosphate kinase: MJ1HA_0030.
  dAMP <=> dADP. ATP + dAMP <=> ADP + dADP (R01547, EC 2.7.4.3). Catalysed by adenylate kinase: MJ1HA_0107; adenylate kinase: MJ1HA_2510.

Modules complete in this genome:
  Adenine ribonucleotide biosynthesis, IMP => ADP,ATP (M00049)
  Pyrimidine ribonucleotide biosynthesis, UMP => UDP/UTP,CDP/CTP (M00052)
  Deoxyribonucleotide biosynthesis, ADP/GDP/CDP/UDP => dATP/dGTP/dCTP/dUTP (M00053)
